Vancomycin resistance - Allobosea sp. NBC_00550
KEGG pathway bow01502
Organism: Allobosea sp. NBC_00550 (Prokaryotes > Bacteria > Alphaproteobacteria > Allobosea)
The steps and any description are KEGG's general ones. This genome's genes are matched to them by orthology.
Only part of this genome's gene assignments is listed here.
Class: Human Diseases > Drug resistance: antimicrobial

Genes
- mraY (NWE53_10120): phospho-N-acetylmuramoyl-pentapeptide-transferase [K01000; EC 2.7.8.13]
- alr (NWE53_06785): alanine racemase [K01775; EC 5.1.1.1]
- NWE53_01245: D-alanine--D-alanine ligase [K01921; EC 6.3.2.4]
- murG (NWE53_10085): UDP-N-acetylglucosamine--N-acetylmuramyl-(pentapeptide) pyrophosphoryl-undecaprenol N-acetylglucosamine transferase [K02563; EC 2.4.1.227]
